Klebsiella (TobyL98/RP2_gutFBA): Methionine and cysteine metabolism
Organism: Klebsiella pneumoniae subsp. pneumoniae MGH 78578
26 reactions and 27 genes.

reaction | equation | compartment | EC | gene rule | PMID
HKMPPI: 2-Hydroxy-3-keto-5-methylthiopentenyl-1-phosphate isomerase | 2-Hydroxy-3-keto-5-methylthiopentenyl-1-phosphate -> 2,3-diketo-5-methylthio-1-phosphopentane | cytosol | - | 272620.3.peg.664 | -
DKMPPD3: acireductone synthase (homo sapiens) | H2O + 2,3-diketo-5-methylthio-1-phosphopentane -> H+ + phosphate + 1,2-Dihydroxy-5-(methylthio)pent-1-en-3-one | cytosol | - | 272620.3.peg.664 | -
DKMPPD2: Acireductone Dixoygenase 1 (homo sapiens) | O2 + 1,2-Dihydroxy-5-(methylthio)pent-1-en-3-one -> H+ + Formate + 2-keto-4-methylthiobutyrate | cytosol | - | 272620.3.peg.663 | -
UNK3: 2-keto-4-methylthiobutyrate transamination | L-glutamate(1-) + 2-keto-4-methylthiobutyrate -> 2-Oxoglutarate + L-methionine | cytosol | 2.6.1.5, 2.6.1.57 | 272620.3.peg.665 | -
METAT: methionine adenosyltransferase | H2O + ATP + L-methionine -> phosphate + S-Adenosyl-L-methionine + Diphosphate | cytosol | 2.5.1.6 | 272620.3.peg.3383 | -
5MTHCYST: Methyltransferase | H+ + S-Adenosyl-L-homocysteine + 5 Methyltetrahydropteroyltri L glutamate <-> S-Adenosyl-L-methionine + Tetrahydropteroyltri L glutamate | cytosol | - | 272620.3.peg.2166 or 272620.3.peg.4358 | -
HCYSMT: homocysteine S-methyltransferase | S-Adenosyl-L-methionine + L-homocysteine -> H+ + S-Adenosyl-L-homocysteine + L-methionine | cytosol | 2.1.1, 2.1.1.10 | 272620.3.peg.311 | -
AHCYSNS_r: S-adenosylhomocysteine nucleosidase reversible | H2O + S-Adenosyl-L-homocysteine <-> Adenine + S-Ribosyl-L-homocysteine | cytosol | 3.2.2.9 | 272620.3.peg.178 | -
RHCCE: S-ribosylhomocysteine cleavage enzyme | S-Ribosyl-L-homocysteine -> L-homocysteine + 4,5-dihydroxy-2,3-pentanedione | cytosol | 4.4.1.21 | 272620.3.peg.3023 | -
CYSTS: cystathionine beta-synthase | L-homocysteine + L-serine -> H2O + L-cystathionine | cytosol | 4.2.1.22 | 272620.3.peg.3414 | -
CYSTGL: cystathionine g-lyase | H2O + L-cystathionine -> Ammonium + 2-Oxobutanoate + L-cysteine | cytosol | 4.4.1.1 | 272620.3.peg.3415 | -
SHSL4r: O-succinylhomoserine lyase (elimination), reversible | H2O + O-Succinyl-L-homoserine <-> H+ + Ammonium + 2-Oxobutanoate + Succinate | cytosol | 2.5.1.48, 4.2.99.9, 4.3.1 | 272620.3.peg.4275 | -
SHSL1r: O-succinylhomoserine lyase reversible | L-cysteine + O-Succinyl-L-homoserine <-> H+ + Succinate + L-cystathionine | cytosol | - | 272620.3.peg.4275 | -
CYSTL: cystathionine b-lyase | H2O + L-cystathionine -> pyruvate + Ammonium + L-homocysteine | cytosol | 4.4.1.8 | 272620.3.peg.1515 or 272620.3.peg.3432 | -
METSr: 5-MethyltetrahydrofolateL-homocysteine S-methyltransferase | L-homocysteine + 5-Methyltetrahydrofolate <-> H+ + 5,6,7,8-Tetrahydrofolate + L-methionine | cytosol | - | 272620.9.peg.4443 | -
MTHPTGHM: 5 methyltetrahydropteroyltriglutamate homocysteine S methyltransferase | 5 Methyltetrahydropteroyltri L glutamate + L-homocysteine -> Tetrahydropteroyltri L glutamate + L-methionine | cytosol | - | 272620.3.peg.1628 or 272620.9.peg.2182 or 272620.9.peg.4383 | -
CYSDS: Cysteine Desulfhydrase | H2O + L-cysteine -> pyruvate + Ammonium + Hydrogen sulfide | cytosol | 4.4.1.1, 4.4.1.28, 4.4.1.8 | 272620.3.peg.3415 or 272620.3.peg.3432 | -
CYSS: cysteine synthase | Hydrogen sulfide + O-Acetyl-L-serine -> H+ + acetate + L-cysteine | cytosol | 2.5.1.47, 2.5.1.65 | 272620.3.peg.2767 or 272620.3.peg.2775 or 272620.3.peg.3414 | -
CYSS3r: cysteine synthase (Thiosulfate) | O-Acetyl-L-serine + Reduced thioredoxin + thiosulfate(2-) <-> H+ + acetate + L-cysteine + Sulfite + Oxidized thioredoxin | cytosol | - | 272620.3.peg.2767 or 272620.3.peg.2775 or 272620.3.peg.3414 | -
METB1: O-Acetyl-L-homoserine succinate-lyase (adding cysteine) | L-cysteine + O-Acetyl-L-homoserine -> H+ + acetate + L-cystathionine | cytosol | 2.5.1.48 | 272620.3.peg.4275 | -
SULR: sulfite reductase (NADPH2) | 3 H2O + 3 NADP+ + Hydrogen sulfide <-> 5 H+ + 3 NADPH + Sulfite | cytosol | 1.8.1.2 | 272620.3.peg.3116 and 272620.3.peg.3117 | -
SHSL2: O-succinylhomoserine lyase (H2S), irreversible | Hydrogen sulfide + O-Succinyl-L-homoserine -> H+ + Succinate + L-homocysteine | cytosol | 2.5.1.-, 2.5.1.48 | 272620.3.peg.4275 | -
HSST: homoserine O-succinyltransferase | Succinyl-CoA + L-homoserine -> CoA + O-Succinyl-L-homoserine | cytosol | 2.3.1.46 | 272620.3.peg.4412 | -
RE3009C: RE3009 | (2R,3S,4R,5R)-5-(6-amino-9H-purin-9-yl)-4-hydroxy-2-({[(sulfonatooxy)phosphinato]oxy}methyl)oxolan-3-yl phosphate + Reduced thioredoxin -> 2 H+ + adenosine 3',5'-bismonophosphate(4-) + Sulfite + Oxidized thioredoxin | cytosol | - | 272620.3.peg.3115 | -
SERATi: Serine acetyltransferase (EC 2.3.1.30) | Acetyl-CoA + L-serine -> CoA + O-Acetyl-L-serine | cytosol | - | 272620.3.peg.3991 | -
r0060: L-serine ammonia-lyase Glycine, serine and threonine metabolism EC:4.3.1.17 | L-serine -> pyruvate + Ammonium | cytosol | - | 272620.3.peg.2342 or 272620.3.peg.3138 | -

Genes: 272620.3.peg.2166, 272620.3.peg.4358, 272620.3.peg.178, 272620.3.peg.3415, 272620.3.peg.3432, 272620.3.peg.2767, 272620.3.peg.2775, 272620.3.peg.3414, 272620.3.peg.1515, 272620.3.peg.663, 272620.3.peg.664, 272620.3.peg.311, 272620.3.peg.4412, 272620.3.peg.3383, 272620.3.peg.4275, 272620.9.peg.4443, 272620.3.peg.1628, 272620.9.peg.2182, 272620.9.peg.4383, 272620.3.peg.3115, 272620.3.peg.3023, 272620.3.peg.3991, 272620.3.peg.3116, 272620.3.peg.3117, 272620.3.peg.665, 272620.3.peg.2342, 272620.3.peg.3138